tetradecanoate biosynthesis (mitochondria) in an organism or community that the file does not name
Subsystem of output_orthofinder_from_UTI89 (PaulineGHG/aucomana), a genome-scale metabolic model of an organism or community that the file does not name. It holds 12 reactions and 2 genes.

- an acetoacetyl-[acp] + NADPH + H+ → a (3R)-3-hydroxybutanoyl-[acp] + NADP+ in the cytosol. acetoacetyl-[acyl-carrier protein] reductase, encoded by ECIAI1_1128.
- a (3R)-3-hydroxybutanoyl-[acp] → H2O + a (2E)-but-2-enoyl-[acp] in the cytosol. (3R)-3-hydroxybutanoyl-[acyl-carrier-protein] hydratase, encoded by ECIAI1_0995.
- a 3-oxohexanoyl-[acp] + NADPH + H+ → a (3R)-3-hydroxyhexanoyl-[acp] + NADP+ in the cytosol. 3-hydroxyhexanoyl-[acyl-carrier protein] reductase, encoded by ECIAI1_1128.
- a (3R)-3-hydroxyhexanoyl-[acp] → a (2E)-hex-2-enoyl-[acp] + H2O in the cytosol. 3-hydroxydecanoyl-[acyl-carrier-protein] dehydratase, encoded by ECIAI1_0995.
- a 3-oxooctanoyl-[acp] + H+ + NADPH → NADP+ + a (3R)-3-hydroxyoctanoyl-[acp] in the cytosol. 3-oxo-octanoyl-[acyl-carrier protein] reductase, encoded by ECIAI1_1128.
- a (3R)-3-hydroxyoctanoyl-[acp] → a (2E)-oct-2-enoyl-[acp] + H2O in the cytosol. 3-hydroxydecanoyl-[acyl-carrier-protein] dehydratase, encoded by ECIAI1_0995.
- a 3-oxodecanoyl-[acp] + NADPH + H+ → a (3R)-3-hydroxydecanoyl-[acp] + NADP+ in the cytosol. 3-oxo-decanoyl-[acyl-carrier protein] reductase, encoded by ECIAI1_1128.
- a (3R)-3-hydroxydecanoyl-[acp] → a (2E)-dec-2-enoyl-[acp] + H2O in the cytosol. 3-hydroxydecanoyl-[acyl-carrier-protein] dehydratase, encoded by ECIAI1_0995.
- a 3-oxododecanoyl-[acp] + NADPH + H+ → a (3R)-3-hydroxydodecanoyl-[acp] + NADP+ in the cytosol. 3-oxo-dodecanoyl-[acyl-carrier protein] reductase, encoded by ECIAI1_1128.
- a (3R)-3-hydroxydodecanoyl-[acp] → a (2E)-dodec-2-enoyl-[acp] + H2O in the cytosol. 3-hydroxydecanoyl-[acyl-carrier-protein] dehydratase, encoded by ECIAI1_0995.
- a 3-oxotetradecanoyl-[acp] + NADPH + H+ → a (3R)-3-hydroxytetradecanoyl-[acp] + NADP+ in the cytosol. 3-oxo-meristoyl-[acyl-carrier protein] reductase, encoded by ECIAI1_1128.
- a (3R)-3-hydroxytetradecanoyl-[acp] → a (2E)-tetradec-2-enoyl-[acp] + H2O in the cytosol. 3-hydroxydecanoyl-[acyl-carrier-protein] dehydratase, encoded by ECIAI1_0995.

Genes: ECIAI1_0995, ECIAI1_1128